One subsystem of Path2Models BMID000000141539, a genome-scale metabolic model of Desulfurococcus kamchatkensis (strain 1221n / DSM 18924): 1 reaction and 1 gene.
The model assigns no subsystems; reactions are grouped by the KEGG pathway of their KEGG reaction, so a group may be only a fragment of its pathway. Arrows are two-way because the pipeline did not curate directions.

1. butanoyl-CoA:acetyl-CoA C-butanoyltransferase, EC 2.3.1.155, 2.3.1.16, 2.3.1.9
   CoA + 3-oxohexanoyl-CoA <=> acetyl-CoA(4-) + butanoyl-CoA  (intracellular)
   Genes: DKAM_RS03155

Subsystem: Fatty acid elongation